Path2Models BMID000000142177: Glycerophospholipid metabolism
Organism: Listeria monocytogenes SLCC2378
19 reactions and 17 genes.
The model assigns no subsystems; reactions are grouped by the KEGG pathway of their KEGG reaction, so a group may be only a fragment of its pathway. Arrows are two-way because the pipeline did not curate directions.

1. sn-Glycero-3-phosphoethanolamine glycerophosphohydrolase (MNXR2803_i), EC 3.1.4.2, 3.1.4.46
   H2O + sn-glycero-3-phosphoethanolamine zwitterion <=> H(+) + ethanolamine + sn-glycerol 3-phosphate(2-)  (intracellular)
   Genes: LMOSLCC2378_0640 or LMOSLCC2378_1306

2. ethanolamine ammonia-lyase (acetaldehyde-forming) (MNXR1921_i), EC 4.3.1.7
   NH4(+) + acetaldehyde <=> ethanolamine  (intracellular)
   Genes: LMOSLCC2378_1180 or LMOSLCC2378_1181 or LMOSLCC2378_1182

3. acyl-CoA:sn-glycerol-3-phosphate 1-O-acyltransferase (MNXR6027_i), EC 2.3.1.15
   CoA + 1-acyl-sn-glycerol 3-phosphate <=> acyl-CoA + sn-glycerol 3-phosphate(2-)  (intracellular)
   Genes: LMOSLCC2378_1299 or LMOSLCC2378_1832

4. acyl-CoA:1-acyl-sn-glycerol-3-phosphate 2-O-acyltransferase (MNXR7806_i), EC 2.3.1.51
   a 1,2-diacylglycerol-3-phosphate + CoA <=> 1-acyl-sn-glycerol 3-phosphate + acyl-CoA  (intracellular)
   Genes: LMOSLCC2378_1665

5. Phosphatidylglycerol cholinephosphohydrolase (MNXR59313_i), EC 3.1.4.3
   H2O + sn-glycerol 3-phosphate(2-) <=> H(+) + 1,2-diacyl-sn-glycerol + sn-glycerol 3-phosphate(2-)  (intracellular)
   Genes: LMOSLCC2378_0218

6. ATP:1,2-diacylglycerol 3-phosphotransferase (MNXR1417_i), EC 2.7.1.107
   H(+) + a 1,2-diacylglycerol-3-phosphate + ADP <=> ATP + 1,2-diacyl-sn-glycerol  (intracellular)
   Genes: LMOSLCC2378_1480

7. Phosphatidylcholine cholinephosphohydrolase (MNXR26277_i), EC 3.1.4.3
   H(+) + choline phosphate + 1,2-diacyl-sn-glycerol <=> a 1,2-diacyl-sn-glycero-3-phosphocholine + H2O  (intracellular)
   Genes: LMOSLCC2378_0218

8. Phosphatidylethanolamine ethanolaminephosphohydrolase (MNXR56065_i), EC 3.1.4.3
   H2O + sn-glycero-3-phosphoethanolamine zwitterion <=> phosphoethanolamine + 1,2-diacyl-sn-glycerol  (intracellular)
   Genes: LMOSLCC2378_0218

9. 1,2-diacyl-sn-glycerol 3-phosphate phosphohydrolase (MNXR4097_i), EC 3.1.3.4, 3.1.3.81
   1,2-diacyl-sn-glycerol + phosphate <=> a 1,2-diacylglycerol-3-phosphate + H2O  (intracellular)
   Genes: LMOSLCC2378_1480

10. CTP:phosphatidate cytidyltransferase (MNXR5890_i), EC 2.7.7.41
   H(+) + diphosphate(3-) + a CDP-diacylglycerol <=> H(+) + a 1,2-diacylglycerol-3-phosphate + CTP(3-)  (intracellular)
   Genes: LMOSLCC2378_1329

11. CTP:1,2-diacyl-sn-glycerol 3-phosphotransferase (MNXR61271_i), EC 2.7.1.174
   H(+) + a 1,2-diacylglycerol-3-phosphate + CDP <=> 1,2-diacyl-sn-glycerol + CTP(3-)  (intracellular)
   Genes: LMOSLCC2378_1480

12. CTP:sn-glycerol-3-phosphate cytidylyltransferase (MNXR2434_i), EC 2.7.7.39
   H(+) + diphosphate(3-) + CDP-glycerol(2-) <=> H(+) + CTP(3-) + sn-glycerol 3-phosphate(2-)  (intracellular)
   Genes: LMOSLCC2378_1102

13. sn-Glycerol-3-phosphate:NAD+ 2-oxidoreductase (MNXR2438_i), EC 1.1.1.261, 1.1.1.8, 1.1.1.94
   H(+) + NADH(2-) + glycerone phosphate <=> sn-glycerol 3-phosphate(2-) + NAD(+)  (intracellular)
   Genes: LMOSLCC2378_1959

14. sn-Glycerol-3-phosphate:NADP+ 2-oxidoreductase (MNXR2439_i), EC 1.1.1.261, 1.1.1.94
   H(+) + NADPH + glycerone phosphate <=> NADP(+) + sn-glycerol 3-phosphate(2-)  (intracellular)
   Genes: LMOSLCC2378_1959

15. sn-Glycerol-3-phosphate:(acceptor) 2-oxidoreductase (MNXR55514_i), EC 1.1.5.3, 1.1.99.5
   H(+) + sn-glycerol 3-phosphate(2-) + FAD <=> H(+) + FADH2 + glycerone phosphate  (intracellular)
   Genes: LMOSLCC2378_1307

16. sn-Glycero-3-phosphocholine glycerophosphohydrolase (MNXR2802_i), EC 3.1.4.2, 3.1.4.46
   H2O + L-alpha-glycerophosphocholine <=> H(+) + sn-glycerol 3-phosphate(2-) + choline  (intracellular)
   Genes: LMOSLCC2378_0640 or LMOSLCC2378_1306

17. CDP-diacylglycerol:sn-glycerol-3-phosphate 3-phosphatidyltransferase (MNXR1099_i), EC 2.7.8.5
   H(+) + CMP + 3-(3-sn-phosphatidyl)-sn-glycerol 1-phosphate <=> a CDP-diacylglycerol + sn-glycerol 3-phosphate(2-)  (intracellular)
   Genes: LMOSLCC2378_1412

18. CDP-diacylglycerol:phosphatidylglycerol 3-phosphatidyltransferase (MNXR59314_i), EC 2.7.8.-, 2.7.8.5
   H(+) + CMP + a cardiolipin <=> a CDP-diacylglycerol + sn-glycerol 3-phosphate(2-)  (intracellular)
   Genes: LMOSLCC2378_0008 or LMOSLCC2378_2507

19. R07390 (MNXR56282_i), EC 2.7.8.-
   alditol + a cardiolipin <=> 2 sn-glycerol 3-phosphate(2-)  (intracellular)
   Genes: LMOSLCC2378_0008 or LMOSLCC2378_2507

Genes: LMOSLCC2378_1665, LMOSLCC2378_1299, LMOSLCC2378_1832, LMOSLCC2378_1480, LMOSLCC2378_0218, LMOSLCC2378_0640, LMOSLCC2378_1306, LMOSLCC2378_1959, LMOSLCC2378_1307, LMOSLCC2378_1180, LMOSLCC2378_1181, LMOSLCC2378_1182, LMOSLCC2378_1329, LMOSLCC2378_1102, LMOSLCC2378_1412, LMOSLCC2378_0008, LMOSLCC2378_2507